Glycolysis/gluconeogenesis in Streptococcus pneumoniae GA14688
Subsystem of AGORA2 Streptococcus pneumoniae GA14688, a genome-scale metabolic model of Streptococcus pneumoniae GA14688, version 2.01. It holds 30 reactions and 29 genes.

- H2O + Salicin 6-phosphate => 2-(Hydroxymethyl)phenol + D-Glucose 6-phosphate in the cytosol. 6-phospho-beta-glucosidase (EC 3.2.1.86), encoded by CN70_RS05990 or CN70_RS06745 or CN70_RS04770.
- D-Glucose 6-phosphate <=> beta-D-glucose 6-phosphate in the cytosol. alpha-D-Glucose 6-phosphate ketol-isomerase (EC 5.3.1.9), encoded by CN70_RS13310.
- beta-D-glucose 6-phosphate <=> D-Fructose 6-phosphate in the cytosol. beta-D-Glucose 6-phosphate ketol-isomerase (EC 5.3.1.9), encoded by CN70_RS13310.
- ATP + D-Fructose 6-phosphate => ADP + D-Fructose 1,6-bisphosphate + H+ in the cytosol. Phosphofructokinase (EC 2.7.1.11), encoded by 760777.3.872_22.peg.
- D-Fructose 1,6-bisphosphate <=> Dihydroxyacetone phosphate + Glyceraldehyde 3-phosphate in the cytosol. Fructose-Bisphosphate Aldolase (EC 4.1.2.13), encoded by 760777.3.573_5.peg.
- Dihydroxyacetone phosphate <=> Glyceraldehyde 3-phosphate in the cytosol. Triose-Phosphate Isomerase (EC 5.3.1.1), encoded by 760777.3.1490_45.peg.
- Glyceraldehyde 3-phosphate + H2O + NADP+ => 3-Phospho-D-glycerate + 2 H+ + NADPH in the cytosol. glyceraldehyde-3-phosphate dehydrogenase (NADP+) irreversible, encoded by CN70_RS08635.
- 3-Phospho-D-glycerate + ATP <=> 3-Phospho-D-glyceroyl phosphate + ADP in the cytosol. Phosphoglycerate Kinase (EC 2.7.2.3), encoded by 760777.3.476_30.peg.
- Glyceraldehyde 3-phosphate + NAD+ + phosphate <=> 3-Phospho-D-glyceroyl phosphate + H+ + NADH in the cytosol. Glyceraldehyde-3-Phosphate Dehydrogenase (EC 1.2.1.12, 1.2.1.59), no gene assigned.
- Glyceraldehyde 3-phosphate + NADP+ + phosphate <=> 3-Phospho-D-glyceroyl phosphate + H+ + NADPH in the cytosol. D-Glyceraldehyde-3-phosphate:NADP+ oxidoreductase(phosphorylating) (EC 1.2.1.13, 1.2.1.59), encoded by 760777.3.1098_12.peg.
- D-Glycerate 2-phosphate <=> 3-Phospho-D-glycerate in the cytosol. Phosphoglycerate Mutase (EC 5.4.2.1, 5.4.2.11, 5.4.2.12), encoded by 760777.3.1558_33.peg.
- D-Glucose 6-phosphate <=> D-Fructose 6-phosphate in the cytosol. Glucose-6-Phosphate Isomerase (EC 5.3.1.9), encoded by 760777.3.2021_27.peg.
- D-Glucose 1-phosphate <=> D-Glucose 6-phosphate in the cytosol. Phosphoglucomutase (EC 5.4.2.2, 5.4.2.5, 5.4.2.8), encoded by CN70_RS10025.
- H2O + Salicin 6-phosphate => 2-(Hydroxymethyl)phenol + beta-D-glucose 6-phosphate in the cytosol. Salicin 6 phosphate glucohydrolase (EC 3.2.1.86), encoded by CN70_RS05990 or CN70_RS04770 or CN70_RS06745.
- Arbutin 6-phosphate + H2O => D-Glucose 6-phosphate + Hydroquinone in the cytosol. Arbutin 6-phosphate glucohydrolase (EC 3.2.1.86), encoded by CN70_RS05990 or CN70_RS04770 or CN70_RS06745.
- Arbutin 6-phosphate + H2O => beta-D-glucose 6-phosphate + Hydroquinone in the cytosol. Arbutin 6-phosphate glucohydrolase (EC 3.2.1.86), encoded by CN70_RS05990 or CN70_RS06745 or CN70_RS04770.
- Acetate + ATP + CoA => Acetyl-CoA + AMP + Diphosphate in the cytosol. Acetyl Coenzyme A Synthetase (EC 6.2.1.1), no gene assigned.
- S-Acetyldihydrolipoamide + CoA <=> Acetyl-CoA + dihydrolipoamide in the cytosol. pyruvate dehydrogenase (dihydrolipoamide) reversible (EC 2.3.1.12), encoded by CN70_RS08755.
- dihydrolipoamide + NAD+ => H+ + lipoamide + NADH in the cytosol. pyruvate dehydrogenase (dihydrolipoamide dehydrogenase) (EC 1.8.1.4), encoded by CN70_RS08750 or CN70_RS10550.
- Ethanol + NAD+ <=> Acetaldehyde + H+ + NADH in the cytosol. alcohol dehydrogenase (ethanol) (EC 1.1.1.1, 1.1.1.71), encoded by CN70_RS04705 or CN70_RS12730 or CN70_RS11760.
- 6-Phospho-beta-D-glucosyl-(1,4)-D-glucose + H2O => D-Glucose 6-phosphate + D-glucose in the cytosol. 6-phospho-beta-glucosidase (EC 3.2.1.86), encoded by CN70_RS06745 or CN70_RS04770 or CN70_RS05990.
- beta D-glucose <=> D-glucose in the cytosol. aldose 1-epimerase (glucose), reversible (EC 5.1.3.3), encoded by CN70_RS03620.
- ATP + D-glucose => ADP + D-Glucose 6-phosphate + H+ in the cytosol. Hexokinase (D-Glucose:ATP) (EC 2.7.1.1, 2.7.1.2), encoded by CN70_RS06365.
- D-Glycerate 2-phosphate <=> H2O + Phosphoenolpyruvate in the cytosol. Enolase (EC 4.2.1.11), encoded by 760777.3.1106_3.peg.
- ADP + H+ + Phosphoenolpyruvate => ATP + Pyruvate in the cytosol. Pyruvate Kinase (EC 2.7.1.40), encoded by 760777.3.873_36.peg.
- L-lactate + NAD+ <=> H+ + NADH + Pyruvate in the cytosol. L-Lactate Dehydrogenase (EC 1.1.1.27), encoded by CN70_RS09000.
- ATP + D-Fructose 1-phosphate => ADP + D-Fructose 1,6-bisphosphate + H+ in the cytosol. fructose-1-phosphate kinase (EC 2.7.1.56), encoded by CN70_RS08875 and CN70_RS07445.
- ATP + D-Glucose 1-phosphate + H+ => ADP alpha-D-glucoside(2-) + Diphosphate in the cytosol. glucose-1-phosphate adenylyltransferase (EC 2.7.7.27), encoded by CN70_RS08645 and CN70_RS08650.
- ATP + beta D-glucose => ADP + beta-D-glucose 6-phosphate + H+ in the cytosol. ATPD-glucose 6-phosphotransferase (EC 2.7.1.1), encoded by CN70_RS06365.
- ATP + D-Tagatose 6-phosphate => ADP + H+ + D-Tagatose 1,6-biphosphate in the cytosol. Phosphofructokinase (EC 2.7.1.11), encoded by (CN70_RS07445 and CN70_RS08875) or CN70_RS07530.